Organism: Mus musculus
Category: Metabolic

Description:
A triglyceride (TG, triacylglycerol, TAG, or triacylglyceride) is an ester derived from glycerol and three fatty acids. Triglycerides are the main constituents of body fat in humans and other animals, as well as vegetable fat. They are also present in the blood to enable the bidirectional transference of adipose fat and blood glucose from the liver, and are a major component of human skin oils (Wikipedia). De novo biosynthesis of triglycerides is also known as the phosphatidic acid pathway, and it is mainly associated with the liver and adipose tissue. All membrane-localized enzymes are coloured dark green in the image. First, dihydroxyacetone phosphate (or glycerone phosphate) from glycolysis is used by the cytosolic enzyme glycerol-3-phosphate dehydrogenase [NAD(+)] to synthesize sn-glycerol 3-phosphate. Second, the mitochondrial outer membrane enzyme glycerol-3-phosphate acyltransferase esterifies an acyl-group to the sn-1 position of sn-glycerol 3-phosphate to form 1-acyl-sn-glycerol 3-phosphate (lysophosphatidic acid or LPA). The next three steps are localized to the endoplasmic reticulum membrane. The enzyme 1-acyl-sn-glycerol-3-phosphate acyltransferase converts LPA into phosphatidic acid (1,2-diacyl-sn-glycerol 3-phosphate) by esterifying an acyl-group to the sn-2 position of the glycerol backbone. Next, magnesium-dependent phosphatidate phosphatase catalyzes the conversion of phosphatidic acid into diacylglycerol. Last, the enzyme diacylglycerol O-acyltransferase synthesizes triacylglycerol from diacylglycerol and a fatty acyl-CoA.

Reactions and transport:
1. NADH + Dihydroxyacetone phosphate + Hydrogen Ion => NAD + Glycerol 3-phosphate; catalysed by Glycerol-3-phosphate dehydrogenase [NAD(+)], cytoplasmic (Gpd1)
2. Isodocosanoyl-CoA + Glycerol 3-phosphate => Coenzyme A + LPA(i-22:0/0:0); catalysed by Glycerol-3-phosphate acyltransferase 1, mitochondrial (Gpam)
3. Transport: LPA(i-22:0/0:0) [Mitochondrial Outer Membrane] => LPA(i-22:0/0:0) [Endoplasmic Reticulum Membrane]
4. LPA(i-22:0/0:0) + Isododecanoyl-CoA => Coenzyme A + PA(i-22:0/i-12:0); catalysed by 1-acyl-sn-glycerol-3-phosphate acyltransferase beta (Agpat2)
5. Water + PA(i-22:0/i-12:0) => DG(i-22:0/i-12:0/0:0) + Phosphate; catalysed by Phosphatidate phosphatase LPIN1 (Lpin1)
6. DG(i-22:0/i-12:0/0:0) + Isooctadecanoyl-CoA => Coenzyme A + TG(i-22:0/i-12:0/i-18:0); catalysed by Diacylglycerol O-acyltransferase 1 (Dgat1)

Linked pathways:
Glycolysis via Dihydroxyacetone phosphate

Proteins:
Diacylglycerol O-acyltransferase 1 (Dgat1, Q9Z2A7); Glycerol-3-phosphate acyltransferase 1, mitochondrial (Gpam, Q61586); Phosphatidate phosphatase LPIN1 (Lpin1, Q91ZP3); 1-acyl-sn-glycerol-3-phosphate acyltransferase beta (Agpat2, Q8K3K7); Glycerol-3-phosphate dehydrogenase [NAD(+)], cytoplasmic (Gpd1, P13707)

Metabolites:
Coenzyme A; DG(i-22:0/i-12:0/0:0); Dihydroxyacetone phosphate; Glycerol 3-phosphate; Hydrogen Ion; Isodocosanoyl-CoA; Isododecanoyl-CoA; Isooctadecanoyl-CoA; LPA(i-22:0/0:0); NAD; NADH; PA(i-22:0/i-12:0); Phosphate; TG(i-22:0/i-12:0/i-18:0); Water

Pathway: De Novo Triacylglycerol Biosynthesis TG(i-22:0/i-12:0/i-18:0) (SMP0104323, PW105363)